Metabolic pathways - Microbacterium triticisoli (part 3 of 3)
KEGG pathway mimz01100
Organism: Microbacterium triticisoli (Prokaryotes > Bacteria > Actinomycetota > Microbacterium)
Genes are placed on KEGG's reference pathway by orthology. The organism may not use every step.
Only part of this genome's gene assignments is listed here.

## Further reactions
* GDP <=> GTP. ATP + GDP <=> ADP + GTP (R00330, EC 2.7.4.6). Catalysed by nucleoside-diphosphate kinase: ndk.
* L-Glutamate <=> L-Glutamyl 5-phosphate. ATP + L-Glutamate <=> ADP + L-Glutamyl 5-phosphate (R00239, EC 2.7.2.11). Catalysed by glutamate 5-kinase: proB (OED01_09295).
* Sulfate <=> Adenylyl sulfate. ATP + Sulfate <=> Diphosphate + Adenylyl sulfate (R00529, EC 2.7.7.4). Catalysed by sulfate adenylyltransferase subunit 2: cysD (OED01_00695).
* (R)-2-Methylmalate <=> 2-Methylmaleate. (R)-2-Methylmalate <=> 2-Methylmaleate + H2O (R03896, EC 4.2.1.35). Catalysed by 3-isopropylmalate/(R)-2-methylmalate dehydratase small subunit: leuD.
* 2-Methylmaleate <=> D-erythro-3-Methylmalate. 2-Methylmaleate + H2O <=> D-erythro-3-Methylmalate (R03898, EC 4.2.1.35). Catalysed by 3-isopropylmalate/(R)-2-methylmalate dehydratase small subunit: leuD.
* GMP <=> Guanosine. GMP + H2O <=> Guanosine + Orthophosphate (R01227, EC 3.1.3.5). Catalysed by 5'/3'-nucleotidase: OED01_02970.
* Prephenate <=> Phenylpyruvate. Prephenate <=> Phenylpyruvate + H2O + CO2 (R01373, EC 4.2.1.51). Catalysed by prephenate dehydratase: pheA (OED01_02370).
* 4-Aminobutanoate <=> Succinate semialdehyde. 4-Aminobutanoate + 2-Oxoglutarate <=> Succinate semialdehyde + L-Glutamate (R01648, EC 2.6.1.19). Catalysed by 4-aminobutyrate aminotransferase / (S)-3-amino-2-methylpropionate transaminase / 5-aminovalerate transaminase: gabT.
* Pectin <=> Pectate. Pectin + n H2O <=> n Methanol + Pectate (R02362, EC 3.1.1.11). Catalysed by pectinesterase: OED01_00540.
* L-Ornithine <=> D-Ornithine (R00672, EC 5.1.1.10). Catalysed by amino-acid racemase: OED01_10135.
* L-Arogenate <=> L-Phenylalanine. L-Arogenate <=> L-Phenylalanine + H2O + CO2 (R00691, EC 4.2.1.51). Catalysed by prephenate dehydratase: pheA.
* D-Glucose 1-phosphate <=> D-Glucose 6-phosphate (R08639, EC 5.4.2.2). Catalysed by phosphoglucomutase: pgm.
* UDP-N-acetyl-alpha-D-glucosamine <=> UDP-N-acetyl-D-mannosamine (R00420, EC 5.1.3.14). Catalysed by UDP-N-acetylglucosamine 2-epimerase (non-hydrolysing): wecB (OED01_05545).
* D-Ribose 5-phosphate <=> 5-Phospho-alpha-D-ribose 1-diphosphate. ATP + D-Ribose 5-phosphate <=> AMP + 5-Phospho-alpha-D-ribose 1-diphosphate (R01049, EC 2.7.6.1). Catalysed by ribose-phosphate pyrophosphokinase: OED01_11025.
* D-Ribose 5-phosphate + D-Glyceraldehyde 3-phosphate + L-Glutamine <=> Pyridoxal phosphate. D-Ribose 5-phosphate + D-Glyceraldehyde 3-phosphate + L-Glutamine <=> Pyridoxal phosphate + L-Glutamate + 3 H2O + Orthophosphate (R10089, EC 4.3.3.6). Catalysed by pyridoxal 5'-phosphate synthase pdxS subunit: pdxS (OED01_07830); pyridoxal 5'-phosphate synthase pdxT subunit: pdxT (OED01_07835).
* 2-Oxoadipate <=> Glutaryl-CoA. 2-Oxoadipate + CoA + NAD+ <=> Glutaryl-CoA + CO2 + NADH + H+ (R01933, EC 1.2.1.-). Catalysed by dihydrolipoyl dehydrogenase: lpdA.
* Malonyl-[acyl-carrier protein] + Hexadecanoyl-[acp] <=> 3-Oxostearoyl-[acp]. Hexadecanoyl-[acp] + Malonyl-[acyl-carrier protein] <=> 3-Oxostearoyl-[acp] + Acyl-carrier protein + CO2 (R07762, EC 2.3.1.179). Catalysed by 3-oxoacyl-[acyl-carrier-protein] synthase II: OED01_07455.
* 3-Oxopropanoate <=> beta-Alanine. beta-Alanine + 2-Oxoglutarate <=> 3-Oxopropanoate + L-Glutamate (R00908, EC 2.6.1.19). Catalysed by 4-aminobutyrate aminotransferase / (S)-3-amino-2-methylpropionate transaminase / 5-aminovalerate transaminase: gabT.
* Propanoyl-CoA <=> Propanoyl phosphate. Propanoyl-CoA + Orthophosphate <=> Propanoyl phosphate + CoA (R00921, EC 2.3.1.8). Catalysed by phosphate acetyltransferase: pta.
* L-Glutamate <=> L-Glutamine. L-Glutamine + H2O <=> L-Glutamate + Ammonia (R00256, EC 3.5.1.2, 6.3.5.5). Catalysed by glutaminase: glsA (OED01_05125); carbamoyl-phosphate synthase large subunit: carB; carbamoyl-phosphate synthase small subunit: carA; phosphoribosylformylglycinamidine synthase subunit PurQ / glutaminase: purQ.
* L-Glutamate <=> D-Glutamate (R00260, EC 5.1.1.3). Catalysed by glutamate racemase: murI (OED01_10700).
* 2-Oxoglutarate <=> L-Glutamate. 2 L-Glutamate + NADP+ <=> L-Glutamine + 2-Oxoglutarate + NADPH + H+ (R00114, EC 1.4.1.13). Catalysed by glutamate synthase (NADPH) large chain: gltB.
* Pyridoxine <=> Pyridoxine phosphate. ATP + Pyridoxine <=> ADP + Pyridoxine phosphate (R01909, EC 2.7.1.35). Catalysed by pyridoxine kinase: pdxY (OED01_07820).
* Hydroxypyruvate <=> 2-Hydroxy-3-oxopropanoate (R01394, EC 5.3.1.22). Catalysed by hydroxypyruvate isomerase: OED01_01295.
* Pyruvate <=> Acetyl-CoA. Pyruvate + CoA + NAD+ <=> Acetyl-CoA + CO2 + NADH + H+ (R00209, EC 1.2.1.104). Catalysed by pyruvate dehydrogenase E1 component: aceE (OED01_07480); dihydrolipoyl dehydrogenase: lpdA; pyruvate dehydrogenase E2 component (dihydrolipoyllysine-residue acetyltransferase): sucB (OED01_07580).
* L-Cysteine <=> D-Cysteine (R00903, EC 5.1.1.10). Catalysed by amino-acid racemase: OED01_10135.
* Phosphoenolpyruvate <=> Pyruvate. Nucleoside triphosphate + Pyruvate <=> NDP + Phosphoenolpyruvate (R02320, EC 2.7.1.40). Catalysed by pyruvate kinase: pyk.
* 2-Oxoglutarate <=> Succinyl-CoA. 2-Oxoglutarate + CoA + NAD+ <=> Succinyl-CoA + CO2 + NADH + H+ (R08549, EC 1.2.1.105). Catalysed by dihydrolipoyl dehydrogenase: lpdA.
* D-Glutamate <=> D-Glutamine. D-Glutamine + H2O <=> D-Glutamate + Ammonia (R01579, EC 3.5.1.2). Catalysed by glutaminase: glsA; phosphoribosylformylglycinamidine synthase subunit PurQ / glutaminase: purQ.
* L-Glutamine <=> D-Glutamine (R00579, EC 5.1.1.10). Catalysed by amino-acid racemase: OED01_10135.
* (S)-Methylmalonate semialdehyde <=> L-3-Aminoisobutanoate. L-3-Aminoisobutanoate + 2-Oxoglutarate <=> (S)-Methylmalonate semialdehyde + L-Glutamate (R04188, EC 2.6.1.22). Catalysed by 4-aminobutyrate aminotransferase / (S)-3-amino-2-methylpropionate transaminase / 5-aminovalerate transaminase: gabT.
* L-Phenylalanine <=> 2-Phenylacetamide. L-Phenylalanine + Oxygen <=> 2-Phenylacetamide + CO2 (R00698, EC 1.11.1.21). Catalysed by catalase-peroxidase: katG (OED01_05655).
* 4-Coumaryl alcohol <=> p-Hydroxyphenyl lignin (R04007, EC 1.11.1.21). Catalysed by catalase-peroxidase: katG.
* Coniferyl alcohol <=> Guaiacyl lignin (R02596, EC 1.11.1.21). Catalysed by catalase-peroxidase: katG.
* Sinapyl alcohol <=> Syringyl lignin (R03919, EC 1.11.1.21). Catalysed by catalase-peroxidase: katG.
* Itaconate <=> Itaconyl-CoA. ATP + Itaconate + CoA <=> ADP + Orthophosphate + Itaconyl-CoA (R02404, EC 6.2.1.5). Catalysed by succinyl-CoA synthetase alpha subunit: sucD; succinyl-CoA synthetase beta subunit: sucC.
* GDP <=> GTP. GTP + Pyruvate <=> GDP + Phosphoenolpyruvate (R00430, EC 2.7.1.40). Catalysed by pyruvate kinase: pyk.
* Guanine <=> GMP. GMP + Diphosphate <=> Guanine + 5-Phospho-alpha-D-ribose 1-diphosphate (R01229, EC 2.4.2.8). Catalysed by hypoxanthine phosphoribosyltransferase: hpt (OED01_13600).
* Xanthine <=> Xanthosine 5'-phosphate. Xanthosine 5'-phosphate + Diphosphate <=> Xanthine + 5-Phospho-alpha-D-ribose 1-diphosphate (R02142, EC 2.4.2.8). Catalysed by hypoxanthine phosphoribosyltransferase: hpt.
* Xanthosine 5'-phosphate <=> Xanthosine. Xanthosine 5'-phosphate + H2O <=> Xanthosine + Orthophosphate (R02719, EC 3.1.3.5). Catalysed by 5'/3'-nucleotidase: OED01_02970.
* dGTP <=> dGMP. dGTP + H2O <=> dGMP + Diphosphate (R01855, EC 3.6.1.-). Catalysed by XTP/dITP diphosphohydrolase: rdgB (OED01_10690).
* Deoxyguanosine <=> dGMP. dGMP + H2O <=> Deoxyguanosine + Orthophosphate (R01968, EC 3.1.3.5). Catalysed by 5'/3'-nucleotidase: OED01_02970.
* Tetrahydrofolate <=> 10-Formyltetrahydrofolate. 10-Formyltetrahydrofolate + H2O <=> Formate + Tetrahydrofolate (R00944, EC 3.5.1.10). Catalysed by formyltetrahydrofolate deformylase: purU (OED01_03035).
* Tetrahydrofolate <=> 5,10-Methenyltetrahydrofolate. 5'-Phosphoribosylglycinamide + 5,10-Methenyltetrahydrofolate + H2O <=> 5'-Phosphoribosyl-N-formylglycinamide + Tetrahydrofolate (R04326, EC 2.1.2.2). Catalysed by phosphoribosylglycinamide formyltransferase 1: purN.
* dATP <=> dADP. dATP + Pyruvate <=> dADP + Phosphoenolpyruvate (R01138, EC 2.7.1.40). Catalysed by pyruvate kinase: pyk.
* dAMP <=> Deoxyadenosine. dAMP + H2O <=> Deoxyadenosine + Orthophosphate (R02088, EC 3.1.3.5). Catalysed by 5'/3'-nucleotidase: OED01_02970.
* IMP <=> Hypoxanthine. IMP + Diphosphate <=> Hypoxanthine + 5-Phospho-alpha-D-ribose 1-diphosphate (R01132, EC 2.4.2.8). Catalysed by hypoxanthine phosphoribosyltransferase: hpt.
* 3-Methyl-2-oxobutanoic acid <=> L-Valine. L-Valine + Pyruvate <=> 3-Methyl-2-oxobutanoic acid + L-Alanine (R01215, EC 2.6.1.66). Catalysed by alanine-synthesizing transaminase: OED01_05730.
* 3-Methyl-2-oxobutanoic acid <=> [Dihydrolipoyllysine-residue (2-methylpropanoyl)transferase] S-(2-methylpropanoyl)dihydrolipoyllysine. 3-Methyl-2-oxobutanoic acid + Enzyme N6-(lipoyl)lysine <=> [Dihydrolipoyllysine-residue (2-methylpropanoyl)transferase] S-(2-methylpropanoyl)dihydrolipoyllysine + CO2 (R01701, EC 1.2.4.4). Catalysed by 2-oxoisovalerate dehydrogenase E1 component subunit alpha: pdhA.
* 2-Oxobutanoate <=> 2-(alpha-Hydroxypropyl)thiamine diphosphate. 2-Oxobutanoate + Thiamin diphosphate <=> 2-(alpha-Hydroxypropyl)thiamine diphosphate + CO2 (R10996, EC 1.2.4.4). Catalysed by 2-oxoisovalerate dehydrogenase E1 component subunit alpha: pdhA.
* 2-(alpha-Hydroxypropyl)thiamine diphosphate <=> Enzyme N6-(S-propyldihydrolipoyl)lysine. 2-(alpha-Hydroxypropyl)thiamine diphosphate + Enzyme N6-(lipoyl)lysine <=> Enzyme N6-(S-propyldihydrolipoyl)lysine + Thiamin diphosphate (R10997, EC 1.2.4.4). Catalysed by 2-oxoisovalerate dehydrogenase E1 component subunit alpha: pdhA.
* (S)-3-Methyl-2-oxopentanoic acid <=> [Dihydrolipoyllysine-residue (2-methylpropanoyl)transferase] S-(2-methylbutanoyl)dihydrolipoyllysine. (S)-3-Methyl-2-oxopentanoic acid + Enzyme N6-(lipoyl)lysine <=> [Dihydrolipoyllysine-residue (2-methylpropanoyl)transferase] S-(2-methylbutanoyl)dihydrolipoyllysine + CO2 (R04225, EC 1.2.4.4). Catalysed by 2-oxoisovalerate dehydrogenase E1 component subunit alpha: pdhA.
* beta-D-Glucose <=> beta-D-Glucose 6-phosphate. ATP + beta-D-Glucose <=> ADP + beta-D-Glucose 6-phosphate (R01600, EC 2.7.1.2). Catalysed by glucokinase: OED01_01040.
* CTP <=> CMP. CTP + H2O <=> CMP + Diphosphate (R00515, EC 3.6.1.-). Catalysed by nucleoside triphosphate pyrophosphatase: OED01_10780.
* CMP <=> Cytidine. CMP + H2O <=> Cytidine + Orthophosphate (R00511, EC 3.1.3.5). Catalysed by 5'/3'-nucleotidase: OED01_02970.
* CDP <=> CMP. ATP + CMP <=> ADP + CDP (R00512, EC 2.7.4.25). Catalysed by CMP/dCMP kinase: cmk (OED01_10205).
* dCTP <=> dUTP. dCTP + H2O <=> dUTP + Ammonia (R02325, EC 3.5.4.13). Catalysed by dCTP deaminase: dcd (OED01_00535).
* dUDP <=> dUMP. ATP + dUMP <=> ADP + dUDP (R02098, EC 2.7.4.9). Catalysed by dTMP kinase: tmk.
* L-Serine <=> D-Serine (R00589, EC 5.1.1.10). Catalysed by amino-acid racemase: OED01_10135.
* Uroporphyrinogen I <=> Coproporphyrinogen I. Uroporphyrinogen I <=> Coproporphyrinogen I + 4 CO2 (R04972, EC 4.1.1.37). Catalysed by uroporphyrinogen decarboxylase: hemE.
* Hydroxyproline <=> L-1-Pyrroline-3-hydroxy-5-carboxylate. Hydroxyproline + NAD+ <=> L-1-Pyrroline-3-hydroxy-5-carboxylate + NADH + H+ (R03291, EC 1.5.1.2). Catalysed by pyrroline-5-carboxylate reductase: proC.
* Hydroxyproline <=> L-1-Pyrroline-3-hydroxy-5-carboxylate. Hydroxyproline + NADP+ <=> L-1-Pyrroline-3-hydroxy-5-carboxylate + NADPH + H+ (R03293, EC 1.5.1.2). Catalysed by pyrroline-5-carboxylate reductase: proC.
* alpha-D-Ribose 1-phosphate <=> D-Ribose 5-phosphate (R01057, EC 5.4.2.2). Catalysed by phosphoglucomutase: pgm.
* UMP <=> UTP. UTP + H2O <=> UMP + Diphosphate (R00662, EC 3.6.1.-). Catalysed by nucleoside triphosphate pyrophosphatase: OED01_10780.
* UMP <=> Uridine. UMP + H2O <=> Uridine + Orthophosphate (R00963, EC 3.1.3.5). Catalysed by 5'/3'-nucleotidase: OED01_02970.
* UMP <=> Uracil. UMP + Diphosphate <=> Uracil + 5-Phospho-alpha-D-ribose 1-diphosphate (R00966, EC 2.4.2.9). Catalysed by uracil phosphoribosyltransferase: upp (OED01_12745); pyrimidine operon attenuation protein / uracil phosphoribosyltransferase: pyrR (OED01_08035).
* UDP-N-acetylmuramoyl-L-alanyl-gamma-D-glutamyl-meso-2,6-diaminopimelate <=> UDP-N-acetylmuramoyl-L-alanyl-D-glutamyl-6-carboxy-L-lysyl-D-alanyl-D-alanine. ATP + UDP-N-acetylmuramoyl-L-alanyl-gamma-D-glutamyl-meso-2,6-diaminopimelate + D-Alanyl-D-alanine <=> ADP + Orthophosphate + UDP-N-acetylmuramoyl-L-alanyl-D-glutamyl-6-carboxy-L-lysyl-D-alanyl-D-alanine (R04617, EC 6.3.2.10). Catalysed by UDP-N-acetylmuramoyl-tripeptide--D-alanyl-D-alanine ligase: OED01_09925.
* alpha,alpha'-Trehalose 6-phosphate <=> alpha,alpha-Trehalose. alpha,alpha'-Trehalose 6-phosphate + H2O <=> alpha,alpha-Trehalose + Orthophosphate (R02778, EC 3.1.3.12). Catalysed by trehalose 6-phosphate phosphatase: otsB (OED01_06700).
* L-Arabinose <=> L-Ribulose (R01761, EC 5.3.1.4). Catalysed by L-arabinose isomerase: araA (OED01_01850).
* 3-Hydroxyanthranilate <=> Cinnavalininate. 2 3-Hydroxyanthranilate + 4 Oxygen <=> Cinnavalininate + 2 Superoxide + 2 Hydrogen peroxide + 2 H+ (R02670, EC 1.11.1.21). Catalysed by catalase-peroxidase: katG.
* Nicotinate D-ribonucleotide <=> Deamino-NAD+. Deamino-NAD+ + H2O <=> AMP + Nicotinate D-ribonucleotide (R03004, EC 3.6.1.22). Catalysed by NAD+ diphosphatase: nudC (OED01_05320).
* Nicotinate D-ribonucleotide <=> Nicotinate D-ribonucleoside. Nicotinate D-ribonucleotide + H2O <=> Nicotinate D-ribonucleoside + Orthophosphate (R03346, EC 3.1.3.5). Catalysed by 5'/3'-nucleotidase: OED01_02970.
* dGDP <=> dGTP. dGTP + Pyruvate <=> dGDP + Phosphoenolpyruvate (R01858, EC 2.7.1.40). Catalysed by pyruvate kinase: pyk.
* dCDP <=> dCMP. ATP + dCMP <=> ADP + dCDP (R01665, EC 2.7.4.25). Catalysed by CMP/dCMP kinase: cmk.
* Links Enzyme N6-(lipoyl)lysine + 4-Methyl-2-oxopentanoate and [Dihydrolipoyllysine-residue (2-methylpropanoyl)transferase] S-(3-methylbutanoyl)dihydrolipoyllysine. 4-Methyl-2-oxopentanoate + Enzyme N6-(lipoyl)lysine <=> [Dihydrolipoyllysine-residue (2-methylpropanoyl)transferase] S-(3-methylbutanoyl)dihydrolipoyllysine + CO2 (R01702, EC 1.2.4.4). Catalysed by 2-oxoisovalerate dehydrogenase E1 component subunit alpha: pdhA.
* L-Arginine <=> D-Arginine (R00567, EC 5.1.1.10). Catalysed by amino-acid racemase: OED01_10135.
* Indole <=> L-Tryptophan. L-Serine + Indole <=> L-Tryptophan + H2O (R00674, EC 4.2.1.20). Catalysed by tryptophan synthase alpha chain: trpA.
* Pyridoxamine phosphate <=> Pyridoxamine. ATP + Pyridoxamine <=> ADP + Pyridoxamine phosphate (R02493, EC 2.7.1.35). Catalysed by pyridoxine kinase: pdxY.
* dTTP <=> dTMP. dTTP + H2O <=> dTMP + Diphosphate (R11323, EC 3.6.1.-). Catalysed by nucleoside triphosphate pyrophosphatase: OED01_10780.
* Thymidine <=> dTMP. dTMP + H2O <=> Thymidine + Orthophosphate (R01569, EC 3.1.3.5). Catalysed by 5'/3'-nucleotidase: OED01_02970.
* D-Galactose <=> D-Tagatose (R13545, EC 5.3.1.4). Catalysed by L-arabinose isomerase: araA.
* Raffinose <=> Sucrose. Raffinose + H2O <=> D-Galactose + Sucrose (R01103, EC 3.2.1.22). Catalysed by alpha-galactosidase: melA (OED01_00755).
* Melibiose <=> D-Glucose. Melibiose + H2O <=> D-Galactose + D-Glucose (R01101, EC 3.2.1.22). Catalysed by alpha-galactosidase: melA.
* D-Gal alpha 1->6D-Gal alpha 1->6D-Glucose <=> D-Galactose. D-Gal alpha 1->6D-Gal alpha 1->6D-Glucose + H2O <=> D-Galactose + Melibiose (R05549, EC 3.2.1.22). Catalysed by alpha-galactosidase: melA.
* Raffinose <=> Stachyose. Stachyose + H2O <=> Raffinose + D-Galactose (R03634, EC 3.2.1.22). Catalysed by alpha-galactosidase: melA.
* sn-Glycerol 3-phosphate <=> Glycerol. ATP + Glycerol <=> ADP + sn-Glycerol 3-phosphate (R00847, EC 2.7.1.30). Catalysed by glycerol kinase: glpK (OED01_07030).
* N-Acetyl-D-glucosamine 6-phosphate <=> D-Glucosamine 6-phosphate. N-Acetyl-D-glucosamine 6-phosphate + H2O <=> D-Glucosamine 6-phosphate + Acetate (R02059, EC 3.5.1.25). Catalysed by N-acetylglucosamine-6-phosphate deacetylase: nagA (OED01_11675).
* N-Acetyl-D-glucosamine 6-phosphate <=> N-Acetylmuramic acid 6-phosphate. (R)-Lactate + N-Acetyl-D-glucosamine 6-phosphate <=> N-Acetylmuramic acid 6-phosphate + H2O (R08555, EC 4.2.1.126). Catalysed by N-acetylmuramic acid 6-phosphate etherase: murQ (OED01_11475).
* Lactosylceramide <=> Globotriaosylceramide. H2O + Globotriaosylceramide <=> D-Galactose + Lactosylceramide (R05961, EC 3.2.1.22). Catalysed by alpha-galactosidase: melA.
* CDP-diacylglycerol <=> Phosphatidylglycerophosphate. CDP-diacylglycerol + sn-Glycerol 3-phosphate <=> CMP + Phosphatidylglycerophosphate (R01801, EC 2.7.8.5). Catalysed by CDP-diacylglycerol---glycerol-3-phosphate 3-phosphatidyltransferase: pgsA (OED01_06540).
* Cardiolipin <=> Phosphatidylglycerol. 2 Phosphatidylglycerol <=> Cardiolipin + Glycerol (R07390, EC 2.7.8.-). Catalysed by cardiolipin synthase A/B: cls (OED01_00795), cls (OED01_13520).
* D-Glucose 6-phosphate <=> D-Glucose. ATP + D-Glucose <=> ADP + D-Glucose 6-phosphate (R00299, EC 2.7.1.2). Catalysed by glucokinase: OED01_01040.
* Cys-Gly <=> Glycine + L-Cysteine. Cys-Gly + H2O <=> L-Cysteine + Glycine (R00899, EC 3.4.11.2). Catalysed by aminopeptidase N: pepN (OED01_06820), pepN (OED01_07365).
* R-S-Cysteinylglycine <=> S-Substituted L-cysteine. R-S-Cysteinylglycine + H2O <=> S-Substituted L-cysteine + Glycine (R04951, EC 3.4.11.2). Catalysed by aminopeptidase N: pepN.
* Glutathione disulfide <=> Glutathione. Hydrogen peroxide + 2 Glutathione <=> Glutathione disulfide + 2 H2O (R00274, EC 1.11.1.9). Catalysed by glutathione peroxidase: OED01_08900.
* Peptide <=> L-Proline. Peptide + H2O <=> L-Proline + Peptide (R00135, EC 3.4.11.5). Catalysed by proline iminopeptidase: pip (OED01_13825).
* ITP <=> IMP. ITP + H2O <=> IMP + Diphosphate (R00720, EC 3.6.1.66). Catalysed by XTP/dITP diphosphohydrolase: rdgB.
* ITP <=> IDP. ATP + IDP <=> ADP + ITP (R00722, EC 2.7.4.6). Catalysed by nucleoside-diphosphate kinase: ndk.
* D-Ribose <=> D-Ribose 5-phosphate. ATP + D-Ribose <=> ADP + D-Ribose 5-phosphate (R01051, EC 2.7.1.15). Catalysed by ribokinase: OED01_01515.
* Deoxycytidine <=> dCMP. dCMP + H2O <=> Deoxycytidine + Orthophosphate (R01664, EC 3.1.3.5). Catalysed by 5'/3'-nucleotidase: OED01_02970.
* Mannitol <=> D-Mannitol 1-phosphate. D-Mannitol 1-phosphate + H2O <=> Mannitol + Orthophosphate (R02167, EC 3.1.3.22). Catalysed by mannitol-1-/sugar-/sorbitol-6-phosphatase: OED01_11465.
* Nicotinamide-beta-riboside <=> Nicotinamide D-ribonucleotide. Nicotinamide D-ribonucleotide + H2O <=> Nicotinamide-beta-riboside + Orthophosphate (R02323, EC 3.1.3.5). Catalysed by 5'/3'-nucleotidase: OED01_02970.
* Nicotinamide D-ribonucleotide <=> NAD+. NAD+ + H2O <=> AMP + Nicotinamide D-ribonucleotide (R00103, EC 3.6.1.22). Catalysed by NAD+ diphosphatase: nudC.
* Nicotinamide D-ribonucleotide <=> NAD+. ATP + Nicotinamide D-ribonucleotide <=> Diphosphate + NAD+ (R00137, EC 2.7.7.18). Catalysed by nicotinate-nucleotide adenylyltransferase: nadD.
* L-Rhamnose <=> L-Rhamnulose (R02437, EC 5.3.1.14). Catalysed by L-rhamnose isomerase / sugar isomerase: rhaI (OED01_13460).
* Deoxyuridine <=> dUMP. dUMP + H2O <=> Deoxyuridine + Orthophosphate (R02102, EC 3.1.3.5). Catalysed by 5'/3'-nucleotidase: OED01_02970.
* 2-Deoxy-D-ribose 5-phosphate <=> Deoxyribose. 2-Deoxy-D-ribose 5-phosphate + ADP <=> Deoxyribose + ATP (R02750, EC 2.7.1.15). Catalysed by ribokinase: OED01_01515.
* UDP-N-acetylmuramoyl-L-alanine <=> UDP-N-acetylmuramoyl-L-alanyl-D-glutamate. ATP + UDP-N-acetylmuramoyl-L-alanine + D-Glutamate <=> ADP + Orthophosphate + UDP-N-acetylmuramoyl-L-alanyl-D-glutamate (R02783, EC 6.3.2.9). Catalysed by UDP-N-acetylmuramoylalanine--D-glutamate ligase: murD (OED01_09915).
* UDP-N-acetylmuramoyl-L-alanyl-gamma-D-glutamyl-L-lysine <=> UDPMurNAc(oyl-L-Ala-D-gamma-Glu-L-Lys-D-Ala-D-Ala). ATP + UDP-N-acetylmuramoyl-L-alanyl-gamma-D-glutamyl-L-lysine + D-Alanyl-D-alanine <=> ADP + Orthophosphate + UDPMurNAc(oyl-L-Ala-D-gamma-Glu-L-Lys-D-Ala-D-Ala) (R04573, EC 6.3.2.10). Catalysed by UDP-N-acetylmuramoyl-tripeptide--D-alanyl-D-alanine ligase: OED01_09925.
* XTP <=> Xanthosine 5'-phosphate. XTP + H2O <=> Xanthosine 5'-phosphate + Diphosphate (R02720, EC 3.6.1.66). Catalysed by XTP/dITP diphosphohydrolase: rdgB.
* Pantetheine <=> Pantetheine 4'-phosphate. ATP + Pantetheine <=> ADP + Pantetheine 4'-phosphate (R02971, EC 2.7.1.33). Catalysed by type I pantothenate kinase: coaA.
* 3'-AMP <=> Adenosine. 3'-AMP + H2O <=> Adenosine + Orthophosphate (R01562, EC 3.1.3.6). Catalysed by 5'/3'-nucleotidase: OED01_02970.
* 3'-UMP <=> Uridine. 3'-UMP + H2O <=> Uridine + Orthophosphate (R01877, EC 3.1.3.6). Catalysed by 5'/3'-nucleotidase: OED01_02970.
* Cyanate <=> Carbamate. Cyanate + H+ + HCO3- <=> CO2 + Carbamate (R03546, EC 4.2.1.104). Catalysed by cyanate lyase: cynS (OED01_06000).
* Carbamate <=> Carbamoyl phosphate. ATP + Carbamate <=> ADP + Carbamoyl phosphate (R01395, EC 6.3.5.5). Catalysed by carbamoyl-phosphate synthase large subunit: carB; carbamoyl-phosphate synthase small subunit: carA.
* D-Allose 6-phosphate <=> D-Allulose 6-phosphate (R09030, EC 5.3.1.6). Catalysed by ribose 5-phosphate isomerase B: OED01_03105, OED01_13340.
* Glutaminyl-tRNA <=> L-Glutamyl-tRNA(Gln). Glutaminyl-tRNA + L-Glutamate + Orthophosphate + ADP <=> L-Glutamyl-tRNA(Gln) + L-Glutamine + ATP + H2O (R03905, EC 6.3.5.7). Catalysed by aspartyl-tRNA(Asn)/glutamyl-tRNA(Gln) amidotransferase subunit B: gatB (OED01_07255); aspartyl-tRNA(Asn)/glutamyl-tRNA(Gln) amidotransferase subunit C: gatC (OED01_07245).
* 3'-CMP <=> Cytidine. 3'-CMP + H2O <=> Cytidine + Orthophosphate (R02370, EC 3.1.3.6). Catalysed by 5'/3'-nucleotidase: OED01_02970.
* alpha-D-Galactosyl-(1->4)-beta-D-galactosyl-(1->4)-beta-D-glucosyl-(1<->1)-ceramide <=> Lactosylceramide. alpha-D-Galactosyl-(1->4)-beta-D-galactosyl-(1->4)-beta-D-glucosyl-(1<->1)-ceramide + H2O <=> D-Galactose + Lactosylceramide (R03618, EC 3.2.1.22). Catalysed by alpha-galactosidase: melA.
* Guanosine 3'-phosphate <=> Guanosine. Guanosine 3'-phosphate + H2O <=> Guanosine + Orthophosphate (R02148, EC 3.1.3.6). Catalysed by 5'/3'-nucleotidase: OED01_02970.
* Acyl-[acyl-carrier protein] + Malonyl-[acyl-carrier protein] <=> 3-Oxoacyl-[acyl-carrier protein] + CO2 + Acyl-carrier protein (R02768, EC 2.3.1.179). Catalysed by 3-oxoacyl-[acyl-carrier-protein] synthase II: OED01_07455.

## Other genes on the map
* atpE (OED01_06120): F-type H+-transporting ATPase subunit c [K02110]
* atpA (OED01_06135): F-type H+/Na+-transporting ATPase subunit alpha [K02111; EC 7.1.2.2, 7.2.2.1]
* atpD (OED01_06145): F-type H+/Na+-transporting ATPase subunit beta [K02112; EC 7.1.2.2, 7.2.2.1]
* ctaD (OED01_09805): cytochrome c oxidase subunit I [K02274; EC 7.1.1.9]
* coxB (OED01_09810): cytochrome c oxidase subunit II [K02275; EC 7.1.1.9]
* OED01_09785: Rieske 2Fe-2S domain-containing protein [K03890; EC 7.1.1.8]

## Modules complete in this genome
* Cysteine biosynthesis, serine => cysteine (M00021)
* Shikimate pathway, phosphoenolpyruvate + erythrose-4P => chorismate (M00022)
* Histidine biosynthesis, PRPP => histidine (M00026)
* De novo purine biosynthesis, PRPP + glutamine => IMP (M00048)
* Adenine ribonucleotide biosynthesis, IMP => ADP,ATP (M00049)
* Citrate cycle, first carbon oxidation, oxaloacetate => 2-oxoglutarate (M00010)
* Citrate cycle, second carbon oxidation, 2-oxoglutarate => oxaloacetate (M00011)
* Glyoxylate cycle (M00012)
* Gluconeogenesis, oxaloacetate => fructose-6P (M00003)
* PRPP biosynthesis, ribose-5P => PRPP (M00005)
* Glycolysis (Embden-Meyerhof pathway), glucose => pyruvate (M00001)
* Pentose phosphate pathway, non-oxidative phase, fructose-6P => ribose-5P (M00007)
* Lysine biosynthesis, succinyl-DAP pathway, aspartate => lysine (M00016)
* Coenzyme A biosynthesis, pantothenate => CoA (M00120)
* C5 isoprenoid biosynthesis, non-mevalonate pathway (M00096)
* Cytochrome bc1 complex respiratory unit (M00151)
* Cytochrome c oxidase, prokaryotes (M00155)
* UDP-Glc biosynthesis, Glc => UDP-Glc (M00549)
* UDP-Gal biosynthesis, Gal => UDP-Gal (M00554)
* Dissimilatory nitrate reduction, nitrate => ammonia (M00530)
* F-type ATPase, prokaryotes and chloroplasts (M00157)
* Phosphate acetyltransferase-acetate kinase pathway, acetyl-CoA => acetate (M00579)
* Leucine biosynthesis, 2-oxoisovalerate => 2-oxoisocaproate (M00432)
* Pyruvate oxidation, pyruvate => acetyl-CoA (M00307)
* Arginine biosynthesis, ornithine => arginine (M00844)
* Lipoic acid biosynthesis, plants and bacteria, octanoyl-ACP => dihydrolipoyl-E2/H (M00881)
* Pyrimidine deoxyribonucleotide biosynthesis, UDP => dTTP (M00938)
* UDP-GlcNAc biosynthesis, prokaryotes, Fru-6P => UDP-GlcNAc (M00909)
* Pyridoxal phosphate biosynthesis, R5P + glyceraldehyde-3P + glutamine => pyridoxal-P (M00916)
* Thiamine salvage pathway, HMP/HET => TMP (M00899)
* UDP-MurNAc biosynthesis, Fru-6P => UDP-MurNAc (M00995)
* Ornithine-ammonia cycle (M00978)
* UDP-Galf biosynthesis, UDP-Glc => UDP-Galf (M01004)
* Methylcitrate cycle (M00982)
* GDP-Man biosynthesis, Fru-6P => GDP-Man (M01000)
